# Cationic antimicrobial peptide (CAMP) resistance - Chryseobacterium sp. 3008163
KEGG pathway chrs01503
Organism: Chryseobacterium sp. 3008163 (Prokaryotes > Bacteria > Bacteroidota > Chryseobacterium)
Projected from a reference pathway through KEGG orthologs, so not all of it need apply to this organism.
Only part of this genome's gene assignments is listed here.
Class: Human Diseases > Drug resistance: antimicrobial

Cationic antimicrobial peptides (CAMPs) play an important role in host defense against microbial infection and are key components of the innate immune response. These are found among all classes of life ranging from prokaryotes to humans. In addition to the natural peptides, thousands of synthetic variants have been produced. CAMPs weaken the integrity of the bacterial inner and outer membranes and subsequently kill bacterial cells. On the other hand, bacteria have developed a number of mechanisms against CAMPs. These resistance mechanisms include decreased affinity to CAMPs by substitution of anionic cell surface constituents with cationic molecules; biosynthesis and crosslinking of cell envelope components; external trapping mechanisms that bind or neutralize the CAMPs by direct secretion of proteins, or the release of CAMPs binding molecules from the host cell surface; membrane efflux pumps; and production of peptidases.

## Interactions and regulation (reference wiring, genes placed by orthology)
  EAG08_01975 [acrA] group (EAG08_01975 [acrA], EAG08_04090 [acrA], EAG08_19325 [acrA], EAG08_21220 [acrA]) binds EAG08_01980 [acrB]/EAG08_07395 [acrB].
  The complex of EAG08_01975 [acrA] group + EAG08_01980 [acrB]/EAG08_07395 [acrB] binds EAG08_19320 [tolC].
  EAG08_06015 [lpxA] activates KDO2-lipid A.

## Genes
  EAG08_06015: acyl-ACP--UDP-N-acetylglucosamine O-acyltransferase [K00677; EC 2.3.1.129]
  EAG08_09095: N-acetylmuramoyl-L-alanine amidase [K01448; EC 3.5.1.28]
  EAG08_15185: N-acetylmuramoyl-L-alanine amidase [K01448; EC 3.5.1.28]
  EAG08_01975: efflux RND transporter periplasmic adaptor subunit [K03585]
  EAG08_04090: efflux RND transporter periplasmic adaptor subunit [K03585]
  EAG08_19325: efflux RND transporter periplasmic adaptor subunit [K03585]
  EAG08_21220: efflux RND transporter periplasmic adaptor subunit [K03585]
  EAG08_20330: peptidylprolyl isomerase [K03767; EC 5.2.1.8]
  EAG08_09075: PDZ domain-containing protein [K04771; EC 3.4.21.107]
  EAG08_19320: TolC family protein [K12340]
  EAG08_01980: efflux RND transporter permease subunit [K18138]
  EAG08_07395: efflux RND transporter permease subunit [K18138]
